# Microbial metabolism in diverse environments - Paraburkholderia bryophila (part 1 of 3)
KEGG pathway pbry01120
Organism: Paraburkholderia bryophila (Prokaryotes > Bacteria > Betaproteobacteria > Paraburkholderia)
Derived from the reference map by orthology, which does not show that the pathway is active here.
Class: Pathway map

[Pentose phosphate pathway (Pentose phosphate cycle) (module M00004, complete in this genome)]
Step 1: beta-D-Glucose 6-phosphate <=> D-Glucono-1,5-lactone 6-phosphate. beta-D-Glucose 6-phosphate + NADP+ <=> D-Glucono-1,5-lactone 6-phosphate + NADPH + H+ (R02736, EC 1.1.1.363, 1.1.1.49). Catalysed by glucose-6-phosphate 1-dehydrogenase: zwf (NDK50_04120), zwf (NDK50_21765), zwf (NDK50_30145). Alternatively: beta-D-Glucose 6-phosphate + NAD+ <=> D-Glucono-1,5-lactone 6-phosphate + NADH + H+ (R10907, EC 1.1.1.363). Catalysed by glucose-6-phosphate 1-dehydrogenase: zwf.
Step 2: D-Glucono-1,5-lactone 6-phosphate <=> 6-Phospho-D-gluconate. D-Glucono-1,5-lactone 6-phosphate + H2O <=> 6-Phospho-D-gluconate (R02035, EC 3.1.1.31). Catalysed by 6-phosphogluconolactonase: pgl (NDK50_04115); 6-phosphogluconolactonase: NDK50_04850.
Step 3: 6-Phospho-D-gluconate <=> D-Ribulose 5-phosphate. 6-Phospho-D-gluconate + NADP+ <=> D-Ribulose 5-phosphate + CO2 + NADPH + H+ (R01528, EC 1.1.1.44). Catalysed by 6-phosphogluconate dehydrogenase: gnd (NDK50_28690), gndA (NDK50_32530). Alternatively: 6-Phospho-D-gluconate + NAD+ <=> D-Ribulose 5-phosphate + CO2 + NADH + H+ (R10221, EC 1.1.1.343). Catalysed by 6-phosphogluconate dehydrogenase: gnd, gndA.
Step 4: D-Ribulose 5-phosphate <=> D-Xylulose 5-phosphate (R01529, EC 5.1.3.1). Catalysed by ribulose-phosphate 3-epimerase: rpe (NDK50_18700).
Step 5: From the product of step 3: D-Ribulose 5-phosphate <=> D-Ribose 5-phosphate. D-Ribose 5-phosphate <=> D-Ribulose 5-phosphate (R01056, EC 5.3.1.6). Catalysed by ribose 5-phosphate isomerase A: rpiA (NDK50_07430).
Step 6: D-Ribose 5-phosphate + D-Xylulose 5-phosphate <=> Sedoheptulose 7-phosphate + D-Glyceraldehyde 3-phosphate. Sedoheptulose 7-phosphate + D-Glyceraldehyde 3-phosphate <=> D-Ribose 5-phosphate + D-Xylulose 5-phosphate (R01641, EC 2.2.1.1). Catalysed by transketolase: tkt (NDK50_18090), NDK50_26210, NDK50_26215, tkt (NDK50_28580), NDK50_33825, NDK50_33830, tkt (NDK50_33850).
Step 7: Sedoheptulose 7-phosphate + D-Glyceraldehyde 3-phosphate <=> D-Erythrose 4-phosphate + D-Fructose 6-phosphate (R08575, EC 2.2.1.2). Catalysed by transaldolase: tal (NDK50_04780).
Step 8: D-Erythrose 4-phosphate + D-Xylulose 5-phosphate <=> D-Fructose 6-phosphate + D-Glyceraldehyde 3-phosphate. D-Fructose 6-phosphate + D-Glyceraldehyde 3-phosphate <=> D-Erythrose 4-phosphate + D-Xylulose 5-phosphate (R01067, EC 2.2.1.1). Catalysed by transketolase: tkt, NDK50_26210, NDK50_26215, NDK50_33825, NDK50_33830.
Step 9: D-Fructose 6-phosphate <=> alpha-D-Glucose 6-phosphate. alpha-D-Glucose 6-phosphate <=> D-Fructose 6-phosphate (R13199, EC 5.3.1.9). Catalysed by glucose-6-phosphate isomerase: pgi (NDK50_09030).
Step 10: alpha-D-Glucose 6-phosphate <=> beta-D-Glucose 6-phosphate (R02739, EC 5.3.1.9). Catalysed by glucose-6-phosphate isomerase: pgi.

[Methylcitrate cycle (module M00982, complete in this genome)]
Step 1: Oxaloacetate + Propanoyl-CoA <=> 2-Methylcitrate. 2-Methylcitrate + CoA <=> Propanoyl-CoA + Oxaloacetate + H2O (R00931, EC 2.3.3.5). Catalysed by 2-methylcitrate synthase: prpC (NDK50_33600), prpC (NDK50_35555).
Step 2: 2-Methylcitrate <=> 2-Methyl-trans-aconitate. 2-Methylcitrate <=> 2-Methyl-trans-aconitate + H2O (R11263, EC 4.2.1.117). Catalysed by 2-methylcitrate dehydratase (2-methyl-trans-aconitate forming): acnD (NDK50_33595).
Step 3: 2-Methyl-trans-aconitate <=> (Z)-But-2-ene-1,2,3-tricarboxylate (R11264, EC 5.3.3.-). Catalysed by 2-methylaconitate isomerase: prpF (NDK50_33590).
  Alternative to steps 2-3: 2-Methylcitrate <=> (Z)-But-2-ene-1,2,3-tricarboxylate. 2-Methylcitrate <=> (Z)-But-2-ene-1,2,3-tricarboxylate + H2O (R04424, EC 4.2.1.79). Catalysed by 2-methylcitrate dehydratase: NDK50_35565.
Step 4: (Z)-But-2-ene-1,2,3-tricarboxylate <=> (2S,3R)-3-Hydroxybutane-1,2,3-tricarboxylate. (2S,3R)-3-Hydroxybutane-1,2,3-tricarboxylate <=> (Z)-But-2-ene-1,2,3-tricarboxylate + H2O (R04425, EC 4.2.1.99). Catalysed by aconitate hydratase A / 2-methylisocitrate dehydratase: acnA (NDK50_35570).
Step 5: (2S,3R)-3-Hydroxybutane-1,2,3-tricarboxylate <=> Succinate. (2S,3R)-3-Hydroxybutane-1,2,3-tricarboxylate <=> Pyruvate + Succinate (R00409, EC 4.1.3.30). Catalysed by isocitrate/methylisocitrate lyase: aceA (NDK50_12200).
Step 6: Succinate <=> Fumarate. Quinone + Succinate <=> Hydroquinone + Fumarate (R02164, EC 1.3.5.1). Catalysed by succinate dehydrogenase flavoprotein subunit: sdhA (NDK50_35525); succinate dehydrogenase iron-sulfur subunit: NDK50_35520; succinate dehydrogenase cytochrome b subunit: sdhC (NDK50_35535); succinate dehydrogenase membrane anchor subunit: sdhD (NDK50_35530).
Step 7: Fumarate <=> (S)-Malate. (S)-Malate <=> Fumarate + H2O (R01082, EC 4.2.1.2). Catalysed by fumarate hydratase, class I: NDK50_05695; fumarate hydratase subunit alpha: NDK50_14225; fumarate hydratase subunit beta: NDK50_14220; fumarate hydratase, class II: fumC (NDK50_15805).
Step 8: (S)-Malate <=> Oxaloacetate. (S)-Malate + NAD+ <=> Oxaloacetate + NADH + H+ (R00342, EC 1.1.1.37). Catalysed by malate dehydrogenase: NDK50_35545.

[Homoprotocatechuate degradation, homoprotocatechuate => 2-oxohept-3-enedioate (module M00533, complete in this genome)]
Step 1: 3,4-Dihydroxyphenylacetate <=> 2-Hydroxy-5-carboxymethylmuconate semialdehyde. 3,4-Dihydroxyphenylacetate + Oxygen <=> 2-Hydroxy-5-carboxymethylmuconate semialdehyde (R03303, EC 1.13.11.15). Catalysed by 3,4-dihydroxyphenylacetate 2,3-dioxygenase: hpaD (NDK50_31180).
Step 2: 2-Hydroxy-5-carboxymethylmuconate semialdehyde <=> 5-Carboxymethyl-2-hydroxymuconate. 2-Hydroxy-5-carboxymethylmuconate semialdehyde + NAD+ + H2O <=> 5-Carboxymethyl-2-hydroxymuconate + NADH + H+ (R04418, EC 1.2.1.60). Catalysed by 5-carboxymethyl-2-hydroxymuconic-semialdehyde dehydrogenase: hpaE (NDK50_31175).
Step 3: 5-Carboxymethyl-2-hydroxymuconate <=> 5-Carboxy-2-oxohept-3-enedioate (R04379, EC 5.3.3.10). Catalysed by 5-carboxymethyl-2-hydroxymuconate isomerase: NDK50_31185.
Step 4: 5-Carboxy-2-oxohept-3-enedioate <=> 2-Hydroxyhepta-2,4-dienedioate. 5-Carboxy-2-oxohept-3-enedioate <=> 2-Hydroxyhepta-2,4-dienedioate + CO2 (R04380, EC 4.1.1.68). Catalysed by 5-oxopent-3-ene-1,2,5-tricarboxylate decarboxylase / 2-hydroxyhepta-2,4-diene-1,7-dioate isomerase: NDK50_31165, NDK50_31170.
Step 5: 2-Hydroxyhepta-2,4-dienedioate <=> 2-Oxohept-3-enedioate. 2-Oxohept-3-enedioate <=> 2-Hydroxyhepta-2,4-dienedioate (R04134, EC 5.3.3.-). Catalysed by 5-oxopent-3-ene-1,2,5-tricarboxylate decarboxylase / 2-hydroxyhepta-2,4-diene-1,7-dioate isomerase: NDK50_31165, NDK50_31170.

[Entner-Doudoroff pathway, glucose-6P => glyceraldehyde-3P + pyruvate (module M00008, complete in this genome)]
Step 1: beta-D-Glucose 6-phosphate <=> D-Glucono-1,5-lactone 6-phosphate. Reaction R02736 (zwf), as in step 1 of module M00004.
Step 2: D-Glucono-1,5-lactone 6-phosphate <=> 6-Phospho-D-gluconate. Reaction R02035 (pgl, NDK50_04850), as in step 2 of module M00004.
Step 3: 6-Phospho-D-gluconate <=> 2-Dehydro-3-deoxy-6-phospho-D-gluconate. 6-Phospho-D-gluconate <=> 2-Dehydro-3-deoxy-6-phospho-D-gluconate + H2O (R02036, EC 4.2.1.12). Catalysed by phosphogluconate dehydratase: edd (NDK50_17980).
Step 4: 2-Dehydro-3-deoxy-6-phospho-D-gluconate <=> D-Glyceraldehyde 3-phosphate + Pyruvate (R05605, EC 4.1.2.14). Catalysed by 2-dehydro-3-deoxyphosphogluconate aldolase / (4S)-4-hydroxy-2-oxoglutarate aldolase: eda (NDK50_17975).

[Assimilatory sulfate reduction, sulfate => H2S (module M00176, complete in this genome)]
Step 1: Sulfate <=> Adenylyl sulfate. ATP + Sulfate <=> Diphosphate + Adenylyl sulfate (R00529, EC 2.7.7.4). Catalysed by sulfate adenylyltransferase subunit 1: NDK50_03830; sulfate adenylyltransferase subunit 2: cysD (NDK50_03825).
Step 2: Adenylyl sulfate <=> 3'-Phosphoadenylyl sulfate. ATP + Adenylyl sulfate <=> ADP + 3'-Phosphoadenylyl sulfate (R00509, EC 2.7.1.25). Catalysed by adenylylsulfate kinase: cysC (NDK50_08330).
Step 3: 3'-Phosphoadenylyl sulfate <=> Sulfite. Thioredoxin + 3'-Phosphoadenylyl sulfate <=> Thioredoxin disulfide + Sulfite + Adenosine 3',5'-bisphosphate (R02021, EC 1.8.4.8). Catalysed by phosphoadenosine phosphosulfate reductase: NDK50_03820.
Step 4: Sulfite <=> Hydrogen sulfide. Hydrogen sulfide + 3 NADP+ + 3 H2O <=> Sulfite + 3 NADPH + 3 H+ (R00858, EC 1.8.1.2). Catalysed by sulfite reductase (NADPH) flavoprotein alpha-component: NDK50_09365; sulfite reductase (NADPH) hemoprotein beta-component: NDK50_03810, NDK50_23780.

[Catechol ortho-cleavage, catechol => 3-oxoadipate (module M00568, complete in this genome)]
Step 1: Catechol <=> cis,cis-Muconate. Catechol + Oxygen <=> cis,cis-Muconate (R00817, EC 1.13.11.1). Catalysed by catechol 1,2-dioxygenase: catA (NDK50_10865).
Step 2: cis,cis-Muconate <=> (S)-5-Oxo-2,5-dihydrofuran-2-acetate (R06989, EC 5.5.1.1). Catalysed by muconate cycloisomerase: NDK50_10870.
Step 3: (S)-5-Oxo-2,5-dihydrofuran-2-acetate <=> 2-Oxo-2,3-dihydrofuran-5-acetate (R06990, EC 5.3.3.4). Catalysed by muconolactone D-isomerase: NDK50_15060, catC (NDK50_34335).
Step 4: 2-Oxo-2,3-dihydrofuran-5-acetate <=> 3-Oxoadipate. 2-Oxo-2,3-dihydrofuran-5-acetate + H2O <=> 3-Oxoadipate (R02991, EC 3.1.1.24). Catalysed by 3-oxoadipate enol-lactonase: NDK50_01295, pcaD (NDK50_24090).

[Phosphate acetyltransferase-acetate kinase pathway, acetyl-CoA => acetate (module M00579, complete in this genome)]
Step 1: Acetyl-CoA <=> Acetyl phosphate. Acetyl-CoA + Orthophosphate <=> CoA + Acetyl phosphate (R00230, EC 2.3.1.8). Catalysed by phosphate acetyltransferase: NDK50_09680, pta (NDK50_10365).
Step 2: Acetyl phosphate <=> Acetate. ATP + Acetate <=> ADP + Acetyl phosphate (R00315, EC 2.7.2.1). Catalysed by acetate kinase: NDK50_28710.

[Catechol meta-cleavage, catechol => acetyl-CoA / 4-methylcatechol => propanoyl-CoA (module M00569, partly present)]
Step 1: Catechol <=> 2-Hydroxymuconate semialdehyde. Reaction R00816. No gene is listed for this step.
Step 2: 2-Hydroxymuconate semialdehyde <=> 2-Hydroxymuconate. 2-Hydroxymuconate semialdehyde + NAD+ + H2O <=> 2-Hydroxymuconate + NADH + H+ (R02762, EC 1.2.1.85). Catalysed by aminomuconate-semialdehyde/2-hydroxymuconate-6-semialdehyde dehydrogenase: NDK50_06165.
Step 3: 2-Hydroxymuconate <=> gamma-Oxalocrotonate (R03966, EC 5.3.2.6). Catalysed by 4-oxalocrotonate tautomerase: NDK50_14130, NDK50_30310.
Step 4: gamma-Oxalocrotonate <=> 2-Hydroxy-2,4-pentadienoate. gamma-Oxalocrotonate <=> 2-Hydroxy-2,4-pentadienoate + CO2 (R02602, EC 4.1.1.77). Catalysed by 2-oxo-3-hexenedioate decarboxylase: NDK50_06185.
Step 5: 2-Hydroxy-2,4-pentadienoate <=> 4-Hydroxy-2-oxopentanoate. 2-Hydroxy-2,4-pentadienoate + H2O <=> 4-Hydroxy-2-oxopentanoate (R02601, EC 4.2.1.80). Catalysed by 2-keto-4-pentenoate hydratase: NDK50_06170, NDK50_11225, NDK50_36095; 2-oxopent-4-enoate/cis-2-oxohex-4-enoate hydratase: dmpE (NDK50_32875).
Step 6: 4-Hydroxy-2-oxopentanoate <=> Pyruvate + Acetaldehyde. Acetaldehyde + Pyruvate <=> 4-Hydroxy-2-oxopentanoate (R00750, EC 4.1.3.39). Catalysed by 4-hydroxy 2-oxovalerate aldolase: dmpG (NDK50_06180); 4-hydroxy-2-oxovalerate/4-hydroxy-2-oxohexanoate aldolase: dmpG (NDK50_32885).
Step 7: Acetaldehyde <=> Acetyl-CoA. Acetaldehyde + CoA + NAD+ <=> Acetyl-CoA + NADH + H+ (R00228, EC 1.2.1.10). Catalysed by acetaldehyde dehydrogenase: NDK50_06175; acetaldehyde/propanal dehydrogenase: NDK50_32880.
Step 8: New starting compound: 4-Methylcatechol <=> 2-Hydroxy-5-methyl-cis,cis-muconic semialdehyde. Reaction R05295. No gene is listed for this step.
Step 9: 2-Hydroxy-5-methyl-cis,cis-muconic semialdehyde <=> 2-Hydroxy-5-methyl-cis,cis-muconate. 2-Hydroxy-5-methyl-cis,cis-muconic semialdehyde + NAD+ + H2O <=> 2-Hydroxy-5-methyl-cis,cis-muconate + NADH + H+ (R05353, EC 1.2.1.85). Catalysed by aminomuconate-semialdehyde/2-hydroxymuconate-6-semialdehyde dehydrogenase: NDK50_06165.
Step 10: 2-Hydroxy-5-methyl-cis,cis-muconate <=> 2-Oxo-5-methyl-cis-muconate (R05389, EC 5.3.2.6). Catalysed by 4-oxalocrotonate tautomerase: NDK50_14130, NDK50_30310.
Step 11: 2-Oxo-5-methyl-cis-muconate <=> 2-Hydroxy-cis-hex-2,4-dienoate. 2-Oxo-5-methyl-cis-muconate <=> 2-Hydroxy-cis-hex-2,4-dienoate + CO2 (R05374, EC 4.1.1.77). Catalysed by 2-oxo-3-hexenedioate decarboxylase: NDK50_06185.
Step 12: 2-Hydroxy-cis-hex-2,4-dienoate <=> 4-Hydroxy-2-oxohexanoic acid. 2-Hydroxy-cis-hex-2,4-dienoate + H2O <=> 4-Hydroxy-2-oxohexanoic acid (R05864, EC 4.2.1.132). Catalysed by 2-oxopent-4-enoate/cis-2-oxohex-4-enoate hydratase: dmpE.
Step 13: 4-Hydroxy-2-oxohexanoic acid <=> Pyruvate + Propanal. Propanal + Pyruvate <=> 4-Hydroxy-2-oxohexanoic acid (R05298, EC 4.1.3.43). Catalysed by 4-hydroxy-2-oxovalerate/4-hydroxy-2-oxohexanoate aldolase: dmpG.
Step 14: Propanal <=> Propanoyl-CoA. Propanal + NAD+ + CoA <=> Propanoyl-CoA + NADH + H+ (R09097, EC 1.2.1.87). Catalysed by acetaldehyde/propanal dehydrogenase: NDK50_32880.

[Reductive pentose phosphate cycle (Calvin cycle) (module M00165, partly present)]
Step 1: CO2 + D-Ribulose 1,5-bisphosphate <=> 3-Phospho-D-glycerate. Reaction R00024. No gene is listed for this step.
Step 2: 3-Phospho-D-glycerate <=> 3-Phospho-D-glyceroyl phosphate. ATP + 3-Phospho-D-glycerate <=> ADP + 3-Phospho-D-glyceroyl phosphate (R01512, EC 2.7.2.3). Catalysed by phosphoglycerate kinase: NDK50_17470.
Step 3: 3-Phospho-D-glyceroyl phosphate <=> D-Glyceraldehyde 3-phosphate. D-Glyceraldehyde 3-phosphate + Orthophosphate + NAD+ <=> 3-Phospho-D-glyceroyl phosphate + NADH + H+ (R01061, EC 1.2.1.12). Catalysed by glyceraldehyde 3-phosphate dehydrogenase (phosphorylating): gap (NDK50_18085).
Step 4: D-Glyceraldehyde 3-phosphate <=> Glycerone phosphate (R01015, EC 5.3.1.1). Catalysed by triosephosphate isomerase (TIM): tpiA (NDK50_05315).
Step 5: D-Glyceraldehyde 3-phosphate + Glycerone phosphate <=> D-Fructose 1,6-bisphosphate. D-Fructose 1,6-bisphosphate <=> Glycerone phosphate + D-Glyceraldehyde 3-phosphate (R01068, EC 4.1.2.13). Catalysed by fructose-bisphosphate aldolase, class I: NDK50_28665; fructose-bisphosphate aldolase, class II: fba (NDK50_17460).
Step 6: D-Fructose 1,6-bisphosphate <=> D-Fructose 6-phosphate. D-Fructose 1,6-bisphosphate + H2O <=> D-Fructose 6-phosphate + Orthophosphate (R00762, EC 3.1.3.11). Catalysed by fructose-1,6-bisphosphatase I: NDK50_16410.
Step 7: D-Fructose 6-phosphate + D-Glyceraldehyde 3-phosphate <=> D-Erythrose 4-phosphate + D-Xylulose 5-phosphate. Reaction R01067 (tkt, NDK50_26210, NDK50_26215, NDK50_33825, NDK50_33830), as in step 8 of module M00004.
Step 8: D-Erythrose 4-phosphate + Glycerone phosphate <=> Sedoheptulose 1,7-bisphosphate. Sedoheptulose 1,7-bisphosphate <=> Glycerone phosphate + D-Erythrose 4-phosphate (R01829, EC 4.1.2.13). Catalysed by fructose-bisphosphate aldolase, class I: NDK50_28665; fructose-bisphosphate aldolase, class II: fba.
Step 9: From the product of step 7: D-Erythrose 4-phosphate + D-Fructose 6-phosphate <=> Sedoheptulose 7-phosphate + D-Glyceraldehyde 3-phosphate. Reaction R08575 (tal), as in step 7 of module M00004.
Step 10: From the product of step 8: Sedoheptulose 1,7-bisphosphate <=> Sedoheptulose 7-phosphate. Reaction R01845. No gene is listed for this step.
Step 11: Sedoheptulose 7-phosphate + D-Glyceraldehyde 3-phosphate <=> D-Ribose 5-phosphate + D-Xylulose 5-phosphate. Reaction R01641 (tkt, NDK50_26210, NDK50_26215, NDK50_33825, NDK50_33830), as in step 6 of module M00004.
Step 12: D-Ribose 5-phosphate <=> D-Ribulose 5-phosphate. Reaction R01056 (rpiA), as in step 5 of module M00004.
Step 13: From the product of step 11: D-Xylulose 5-phosphate <=> D-Ribulose 5-phosphate. Reaction R01529 (rpe), as in step 4 of module M00004.
Step 14: D-Ribulose 5-phosphate <=> D-Ribulose 1,5-bisphosphate. Reaction R01523. No gene is listed for this step.

[Dicarboxylate-hydroxybutyrate cycle (module M00374, partly present)]
Step 1: Acetyl-CoA <=> Pyruvate. Reaction R01196. No gene is listed for this step.
Step 2: Pyruvate <=> Phosphoenolpyruvate. ATP + Pyruvate + H2O <=> AMP + Phosphoenolpyruvate + Orthophosphate (R00199, EC 2.7.9.2). Catalysed by pyruvate, water dikinase: ppsA (NDK50_11970).
Step 3: Phosphoenolpyruvate <=> Oxaloacetate. Orthophosphate + Oxaloacetate <=> H2O + Phosphoenolpyruvate + CO2 (R00345, EC 4.1.1.31). Catalysed by phosphoenolpyruvate carboxylase: ppc (NDK50_04390).
Step 4: Oxaloacetate <=> (S)-Malate. Reaction R00342 (NDK50_35545), as in step 8 of module M00982.
Step 5: (S)-Malate <=> Fumarate. Reaction R01082 (NDK50_05695, NDK50_14225, NDK50_14220, fumC), as in step 7 of module M00982.
Step 6: Fumarate <=> Succinate. Reaction R02164 (sdhA, NDK50_35520, sdhC, sdhD), as in step 6 of module M00982.
Step 7: Succinate <=> Succinyl-CoA. ATP + Succinate + CoA <=> ADP + Orthophosphate + Succinyl-CoA (R00405, EC 6.2.1.5). Catalysed by succinyl-CoA synthetase alpha subunit: sucD (NDK50_17540); succinyl-CoA synthetase beta subunit: sucC (NDK50_17545).
Step 8: Succinyl-CoA <=> Succinate semialdehyde. Reaction R09280. No gene is listed for this step.
Step 9: Succinate semialdehyde <=> 4-Hydroxybutanoic acid. Reaction R09281. No gene is listed for this step.
Step 10: 4-Hydroxybutanoic acid <=> 4-Hydroxybutyryl-CoA. Reaction R09279. No gene is listed for this step.
Step 11: 4-Hydroxybutyryl-CoA <=> Crotonoyl-CoA. Reaction R10782. No gene is listed for this step.
Step 12: Crotonoyl-CoA <=> (S)-3-Hydroxybutanoyl-CoA. (S)-3-Hydroxybutanoyl-CoA <=> Crotonoyl-CoA + H2O (R03026, EC 4.2.1.17). Catalysed by enoyl-CoA hydratase: NDK50_18655.
Step 13: (S)-3-Hydroxybutanoyl-CoA <=> Acetoacetyl-CoA. (S)-3-Hydroxybutanoyl-CoA + NAD+ <=> Acetoacetyl-CoA + NADH + H+ (R01975, EC 1.1.1.35). Catalysed by 3-hydroxyacyl-CoA dehydrogenase: NDK50_02290, NDK50_09085, NDK50_14200.
Step 14: Acetoacetyl-CoA <=> Acetyl-CoA. 2 Acetyl-CoA <=> CoA + Acetoacetyl-CoA (R00238, EC 2.3.1.16, 2.3.1.9). Catalysed by acetyl-CoA C-acetyltransferase: NDK50_01205, NDK50_07320, NDK50_08760, NDK50_08795, NDK50_09090, NDK50_32910, NDK50_32940; acetyl-CoA acyltransferase: NDK50_09090, NDK50_32910, NDK50_32940, NDK50_02295.

[Reductive citrate cycle (Arnon-Buchanan cycle) (module M00173, partly present)]
Step 1: Acetyl-CoA <=> Pyruvate. Reaction R01196 or R10866. No gene is listed for this step.
Step 2: Pyruvate <=> Phosphoenolpyruvate. Reaction R00199 (ppsA), as in step 2 of module M00374.
Step 3: Phosphoenolpyruvate <=> Oxaloacetate. Reaction R00345 (ppc), as in step 3 of module M00374.
Step 4: Oxaloacetate <=> (S)-Malate. Reaction R00342 (NDK50_35545), as in step 8 of module M00982.
Step 5: (S)-Malate <=> Fumarate. Reaction R01082 (NDK50_05695, NDK50_14225, NDK50_14220, fumC), as in step 7 of module M00982.
Step 6: Fumarate <=> Succinate. Reaction R02164 (sdhA, NDK50_35520, sdhC, sdhD), as in step 6 of module M00982.
Step 7: Succinate <=> Succinyl-CoA. Reaction R00405 (sucD, sucC), as in step 7 of module M00374.
Step 8: Succinyl-CoA <=> 2-Oxoglutarate. Reaction R01197. No gene is listed for this step.
Step 9: 2-Oxoglutarate <=> Isocitrate. Isocitrate + NADP+ <=> 2-Oxoglutarate + CO2 + NADPH + H+ (R00267, EC 1.1.1.42). Catalysed by isocitrate dehydrogenase: icd (NDK50_16925), NDK50_23480.
Step 10: Isocitrate <=> cis-Aconitate. Isocitrate <=> cis-Aconitate + H2O (R01900, EC 4.2.1.3). Catalysed by aconitate hydratase A / 2-methylisocitrate dehydratase: acnA.
Step 11: cis-Aconitate <=> Citrate. Citrate <=> cis-Aconitate + H2O (R01325, EC 4.2.1.3). Catalysed by aconitate hydratase A / 2-methylisocitrate dehydratase: acnA.
Step 12: Citrate <=> (3S)-Citryl-CoA. Reaction R01322. No gene is listed for this step.
Step 13: (3S)-Citryl-CoA <=> Oxaloacetate + Acetyl-CoA. Reaction R00354. No gene is listed for this step.

[Formaldehyde assimilation, serine pathway (module M00346, partly present)]
Step 1: Glycine <=> L-Serine. 5,10-Methylenetetrahydrofolate + Glycine + H2O <=> Tetrahydrofolate + L-Serine (R00945, EC 2.1.2.1). Catalysed by glycine hydroxymethyltransferase: NDK50_02900, NDK50_29215.
Step 2: L-Serine <=> Hydroxypyruvate. L-Serine + Glyoxylate <=> Hydroxypyruvate + Glycine (R00588, EC 2.6.1.45). Catalysed by alanine-glyoxylate transaminase / serine-glyoxylate transaminase / serine-pyruvate transaminase: NDK50_36105.
Step 3: Hydroxypyruvate <=> D-Glycerate. D-Glycerate + NAD+ <=> Hydroxypyruvate + NADH + H+ (R01388, EC 1.1.1.29, 1.1.1.81). Catalysed by glycerate dehydrogenase: NDK50_33855; glyoxylate/hydroxypyruvate/2-ketogluconate reductase: NDK50_11320, NDK50_15710; glyoxylate/hydroxypyruvate reductase: NDK50_01125, NDK50_33670.
Step 4: D-Glycerate <=> 2-Phospho-D-glycerate. D-Glycerate + ATP <=> 2-Phospho-D-glycerate + ADP (R08572, EC 2.7.1.165). Catalysed by glycerate 2-kinase: NDK50_08970.
Step 5: 2-Phospho-D-glycerate <=> Phosphoenolpyruvate. 2-Phospho-D-glycerate <=> Phosphoenolpyruvate + H2O (R00658, EC 4.2.1.11). Catalysed by enolase 1/2/3: eno (NDK50_13235).
Step 6: Phosphoenolpyruvate <=> Oxaloacetate. Reaction R00345 (ppc), as in step 3 of module M00374.
Step 7: Oxaloacetate <=> (S)-Malate. Reaction R00342 (NDK50_35545), as in step 8 of module M00982.
Step 8: (S)-Malate <=> L-Malyl-CoA. Reaction R01256. No gene is listed for this step.
Step 9: L-Malyl-CoA <=> Glyoxylate. Reaction R00473. No gene is listed for this step.
Step 10: Glyoxylate <=> Glycine. Reaction R00588 (NDK50_36105), as in step 2 of module M00346.

[Phenylacetate degradation, phenylaxetate => acetyl-CoA/succinyl-CoA (module M00878, partly present)]
Step 1: Phenylacetic acid <=> Phenylacetyl-CoA. ATP + Phenylacetic acid + CoA <=> AMP + Diphosphate + Phenylacetyl-CoA (R02539, EC 6.2.1.30). Catalysed by phenylacetate-CoA ligase: paaF (NDK50_18680).
Step 2: Phenylacetyl-CoA <=> 2-(1,2-Epoxy-1,2-dihydrophenyl)acetyl-CoA. Phenylacetyl-CoA + Oxygen + NADPH + H+ <=> 2-(1,2-Epoxy-1,2-dihydrophenyl)acetyl-CoA + H2O + NADP+ (R09838, EC 1.14.13.149). Catalysed by ring-1,2-phenylacetyl-CoA epoxidase subunit PaaA: paaA (NDK50_19610); ring-1,2-phenylacetyl-CoA epoxidase subunit PaaB: paaB (NDK50_19615); ring-1,2-phenylacetyl-CoA epoxidase subunit PaaC: paaC (NDK50_19620); ring-1,2-phenylacetyl-CoA epoxidase subunit PaaD: paaJ (NDK50_19625); ring-1,2-phenylacetyl-CoA epoxidase subunit PaaE: paaK (NDK50_19630).
Step 3: 2-(1,2-Epoxy-1,2-dihydrophenyl)acetyl-CoA <=> 2-Oxepin-2(3H)-ylideneacetyl-CoA (R09837, EC 5.3.3.18). Catalysed by 2-(1,2-epoxy-1,2-dihydrophenyl)acetyl-CoA isomerase: paaG (NDK50_18670), NDK50_33040.
Step 4: 2-Oxepin-2(3H)-ylideneacetyl-CoA <=> 3-Oxo-5,6-dehydrosuberyl-CoA semialdehyde. Reaction R09836. No gene is listed for this step.
Step 5: 3-Oxo-5,6-dehydrosuberyl-CoA semialdehyde <=> 3-Oxo-5,6-dehydrosuberyl-CoA. Reaction R09820. No gene is listed for this step.
Step 6: 3-Oxo-5,6-dehydrosuberyl-CoA <=> 5-Carboxy-2-pentenoyl-CoA. 3-Oxo-5,6-dehydrosuberyl-CoA + CoA <=> 5-Carboxy-2-pentenoyl-CoA + Acetyl-CoA (R09839, EC 2.3.1.223). Catalysed by 2-(1,2-epoxy-1,2-dihydrophenyl)acetyl-CoA isomerase: paaG, NDK50_33040.
Step 7: 5-Carboxy-2-pentenoyl-CoA <=> (3S)-3-Hydroxyadipyl-CoA. 5-Carboxy-2-pentenoyl-CoA + H2O <=> (3S)-3-Hydroxyadipyl-CoA (R06942, EC 4.2.1.17). Catalysed by enoyl-CoA hydratase: NDK50_18655.
Step 8: (3S)-3-Hydroxyadipyl-CoA <=> 3-Oxoadipyl-CoA. (3S)-3-Hydroxyadipyl-CoA + NAD+ <=> 3-Oxoadipyl-CoA + NADH + H+ (R06941, EC 1.1.1.157). Catalysed by 3-hydroxybutyryl-CoA dehydrogenase: NDK50_05470, NDK50_35805.
Step 9: 3-Oxoadipyl-CoA <=> Succinyl-CoA. Succinyl-CoA + Acetyl-CoA <=> CoA + 3-Oxoadipyl-CoA (R00829, EC 2.3.1.16, 2.3.1.174). Catalysed by acetyl-CoA acyltransferase: NDK50_09090, NDK50_32910, NDK50_32940, NDK50_02295; 3-oxoadipyl-CoA thiolase: pcaF (NDK50_18665), pcaF (NDK50_32295).

[Trans-cinnamate degradation, trans-cinnamate => acetyl-CoA (module M00545, partly present)]
Step 1: trans-Cinnamate <=> cis-3-(3-Carboxyethenyl)-3,5-cyclohexadiene-1,2-diol. trans-Cinnamate + Oxygen + NADH + H+ <=> cis-3-(3-Carboxyethenyl)-3,5-cyclohexadiene-1,2-diol + NAD+ (R06783, EC 1.14.12.19). Catalysed by 3-phenylpropionate/trans-cinnamate dioxygenase ferredoxin reductase component: NDK50_21575.
Step 2: cis-3-(3-Carboxyethenyl)-3,5-cyclohexadiene-1,2-diol <=> trans-2,3-Dihydroxycinnamate. Reaction R06785. No gene is listed for this step.
Step 3: From the substrate of step 1: trans-Cinnamate => trans-3-Hydroxycinnamate. Reaction R06781. No gene is listed for this step.
Step 4: trans-3-Hydroxycinnamate <=> trans-2,3-Dihydroxycinnamate. trans-3-Hydroxycinnamate + Oxygen + NADH + H+ <=> trans-2,3-Dihydroxycinnamate + H2O + NAD+ (R06787, EC 1.14.13.127). Catalysed by 3-(3-hydroxy-phenyl)propionate hydroxylase: NDK50_23085, NDK50_28200.
Step 5: trans-2,3-Dihydroxycinnamate <=> 2-Hydroxy-6-ketononatrienedioate. Reaction R06788. No gene is listed for this step.
Step 6: 2-Hydroxy-6-ketononatrienedioate <=> 2-Hydroxy-2,4-pentadienoate. Reaction R06789. No gene is listed for this step.
Step 7: 2-Hydroxy-2,4-pentadienoate <=> 4-Hydroxy-2-oxopentanoate. Reaction R02601 (NDK50_06170, NDK50_11225, NDK50_36095, dmpE), as in step 5 of module M00569.
Step 8: 4-Hydroxy-2-oxopentanoate <=> Acetaldehyde. Reaction R00750 (dmpG), as in step 6 of module M00569.
Step 9: Acetaldehyde <=> Acetyl-CoA. Reaction R00228 (NDK50_06175, NDK50_32880), as in step 7 of module M00569.

[Galacturonate degradation, bacteria, galacturonate => pyruvate + glyceraldehyde-3P (module M00631, partly present)]
Step 1: D-Galacturonate <=> D-Tagaturonate. Reaction R01983. No gene is listed for this step.
Step 2: D-Tagaturonate <=> D-Altronate. D-Altronate + NAD+ <=> D-Tagaturonate + NADH + H+ (R02555, EC 1.1.1.58). Catalysed by tagaturonate reductase: NDK50_03360.
Step 3: D-Altronate <=> 2-Dehydro-3-deoxy-D-gluconate. D-Altronate <=> 2-Dehydro-3-deoxy-D-gluconate + H2O (R01540, EC 4.2.1.7). Catalysed by altronate dehydratase large subunit: NDK50_35875.
Step 4: 2-Dehydro-3-deoxy-D-gluconate <=> 2-Dehydro-3-deoxy-6-phospho-D-gluconate. ATP + 2-Dehydro-3-deoxy-D-gluconate <=> ADP + 2-Dehydro-3-deoxy-6-phospho-D-gluconate (R01541, EC 2.7.1.45). Catalysed by 2-dehydro-3-deoxygluconokinase: NDK50_08790, NDK50_11330.
Step 5: 2-Dehydro-3-deoxy-6-phospho-D-gluconate <=> Pyruvate + D-Glyceraldehyde 3-phosphate. Reaction R05605 (eda), as in step 4 of module M00008.

[Dimethylsulfoniopropionate (DMSP) degradation, demethylation pathway, DMSP => methanethiol (module M00990, partly present)]
Step 1: S,S-Dimethyl-beta-propiothetin <=> 3-(Methylthio)propanoate. Reaction R10333. No gene is listed for this step.
Step 2: 3-(Methylthio)propanoate <=> 3-(Methylthio)propanoyl-CoA. ATP + 3-(Methylthio)propanoate + CoA <=> AMP + Diphosphate + 3-(Methylthio)propanoyl-CoA (R10820, EC 6.2.1.44). Catalysed by 3-(methylthio)propionyl---CoA ligase: NDK50_09080, NDK50_34840.
Step 3: 3-(Methylthio)propanoyl-CoA <=> 3-(Methylthio)acryloyl-CoA. 3-(Methylthio)propanoyl-CoA + Acceptor <=> 3-(Methylthio)acryloyl-CoA + Reduced acceptor (R11130, EC 1.3.99.41). Catalysed by 3-(methylsulfanyl)propanoyl-CoA dehydrogenase: NDK50_02285, NDK50_15980.
Step 4: 3-(Methylthio)acryloyl-CoA <=> Methanethiol + Acetaldehyde. Reaction R10936. No gene is listed for this step.

[Further reactions]
  Acetyl-CoA <=> Malonyl-CoA. ATP + Acetyl-CoA + HCO3- <=> ADP + Orthophosphate + Malonyl-CoA (R00742, EC 6.4.1.2). Catalysed by acetyl-CoA carboxylase, biotin carboxylase subunit: accC (NDK50_18245), NDK50_31750; acetyl-CoA carboxylase carboxyl transferase subunit alpha: NDK50_12955; acetyl-CoA carboxylase carboxyl transferase subunit beta: accD (NDK50_35445); acetyl-CoA carboxylase biotin carboxyl carrier protein: accB (NDK50_18240), NDK50_31755.
  3-Hydroxypropionyl-CoA <=> Propenoyl-CoA. 3-Hydroxypropionyl-CoA <=> Propenoyl-CoA + H2O (R03045, EC 4.2.1.17). Catalysed by enoyl-CoA hydratase: NDK50_18655.
  3-Methylfumaryl-CoA <=> (3S)-Citramalyl-CoA. 3-Methylfumaryl-CoA + H2O <=> (3S)-Citramalyl-CoA (R09282, EC 4.2.1.153). Catalysed by 3-methylfumaryl-CoA hydratase: NDK50_34495.
  Acetoacetyl-CoA <=> (R)-3-Hydroxybutanoyl-CoA. (R)-3-Hydroxybutanoyl-CoA + NADP+ <=> Acetoacetyl-CoA + NADPH + H+ (R01977, EC 1.1.1.36). Catalysed by acetoacetyl-CoA reductase: NDK50_08765.
  Oxaloacetate + Acetyl-CoA <=> Citrate. Citrate + CoA <=> Acetyl-CoA + H2O + Oxaloacetate (R00351, EC 2.3.3.1, 2.3.3.5). Catalysed by citrate synthase: NDK50_09875, NDK50_17000, gltA (NDK50_27540), gltA (NDK50_35510); 2-methylcitrate synthase: prpC.
  Isocitrate <=> Oxalosuccinate. Isocitrate + NADP+ <=> Oxalosuccinate + NADPH + H+ (R01899, EC 1.1.1.42). Catalysed by isocitrate dehydrogenase: icd, NDK50_23480.
  Oxalosuccinate <=> 2-Oxoglutarate. Oxalosuccinate <=> 2-Oxoglutarate + CO2 (R00268, EC 1.1.1.42). Catalysed by isocitrate dehydrogenase: icd, NDK50_23480.
  2-Oxoglutarate <=> L-Glutamate. L-Glutamate + NADP+ + H2O <=> 2-Oxoglutarate + Ammonia + NADPH + H+ (R00248, EC 1.4.1.13, 1.4.1.3). Catalysed by glutamate dehydrogenase (NAD(P)+): NDK50_17950; glutamate synthase (NADPH) large chain: NDK50_19210; glutamate synthase (NADPH) small chain: NDK50_19205.
  5-Oxopentanoate <=> Glutarate. 5-Oxopentanoate + NAD+ + H2O <=> Glutarate + NADH + H+ (R02401, EC 1.2.1.20). Catalysed by succinate-semialdehyde dehydrogenase / glutarate-semialdehyde dehydrogenase: NDK50_11000, NDK50_22510, gabD (NDK50_25050), NDK50_33715, NDK50_35945.
  Glutarate <=> Glutaryl-CoA. Glutarate + Succinyl-CoA <=> Glutaryl-CoA + Succinate (R13035, EC 2.8.3.-). Catalysed by glutaryl-CoA transferase: NDK50_14695.
  Glutaryl-CoA <=> Crotonoyl-CoA. Glutaryl-CoA + Electron-transferring flavoprotein <=> Crotonoyl-CoA + Reduced electron-transferring flavoprotein + CO2 (R02488, EC 1.3.8.6). Catalysed by glutaryl-CoA dehydrogenase: NDK50_02955, NDK50_12880.
  L-Lysine <=> D-Lysine (R00460, EC 5.1.1.10). Catalysed by amino-acid racemase: NDK50_13440.
  D-Lysine <=> 6-Amino-2-oxohexanoate (R13034). Catalysed by D-lysine oxidase: NDK50_24820.
  Delta1-Piperideine-2-carboxylate <=> L-Pipecolate. L-Pipecolate + NADP+ <=> Delta1-Piperideine-2-carboxylate + NADPH + H+ (R02203, EC 1.5.1.1). Catalysed by 1-piperideine-2-carboxylate/1-pyrroline-2-carboxylate reductase [NAD(P)H]: NDK50_30150.
  L-2-Aminoadipate 6-semialdehyde <=> L-2-Aminoadipate (R13037). Catalysed by L-aminoadipate-semialdehyde dehydrogenase: NDK50_34490.
